purine deoxyribonucleosides degradation II in an organism or community that the file does not name
Subsystem of output_pathwaytools_sf301 (PaulineGHG/aucomana), a genome-scale metabolic model of an organism or community that the file does not name. It holds 3 reactions and 2 genes.

reaction | equation | compartment | EC | gene rule | PMID
adenosine deaminase | H+ + H2O + 2'-deoxyadenosine → ammonium + 2'-deoxyinosine | cytosol | - | SF1648 | -
purine-nucleoside phosphorylase | 2'-deoxyinosine + phosphate ⇌ hypoxanthine + 2-deoxy-α-D-ribose 1-phosphate | cytosol | - | SF4416 | -
purine-nucleoside phosphorylase | 2'-deoxyguanosine + phosphate ⇌ guanine + 2-deoxy-α-D-ribose 1-phosphate | cytosol | - | SF4416 | -

Genes: SF1648, SF4416